One subsystem of Clostridium tetani E88 (ModelSEED/ProjectNotebooks), a genome-scale metabolic model of Clostridium tetani E88: 15 reactions and 13 genes.
The model file names no subsystems; reactions are grouped by the subsystem or pathway that their identifiers have in BiGG, VMH, KEGG or MetaCyc, so a group may be only a fragment of its pathway.

- O-Acetyl-L-homoserine + H2S => H+ + Acetate + Homocysteine in the cytosol. O-Acetyl-L-homoserine acetate-lyase (adding methanethiol) (EC 2.5.1.49, 4.2.99.10), encoded by peg_1012.
- O-Acetyl-L-homoserine + trdrd + H2S2O3 <=> trdox + Acetate + Sulfite + Homocysteine in the cytosol. O-Acetyl-L-homoserine acetate-lyase (adding methanethiol), encoded by peg_1012.
- 5-Methyltetrahydrofolate + Homocysteine <=> Tetrahydrofolate + L-Methionine in the cytosol. 5-Methyltetrahydrofolate:L-homocysteine S-methyltransferase (EC 2.1.1.13), encoded by peg_1616 and peg_1615.
- trdox + H2O + L-Methionine <=> L-Methionine S-oxide + trdrd in the cytosol. L-methionine:oxidized-thioredoxin S-oxidoreductase (EC 1.8.4.13, 1.8.4.14), encoded by peg_86.
- H2O + ATP + L-Methionine => S-Adenosyl-L-methionine + PPi + Phosphate in the cytosol. ATP:L-methione S-adenosyltransferase (EC 2.5.1.6), encoded by peg_247.
- S-Adenosyl-L-methionine + H+ => CO2 + S-Adenosylmethioninamine in the cytosol. S-Adenosyl-L-methionine carboxy-lyase (EC 4.1.1.50), encoded by peg_1162.
- Putrescine + S-Adenosylmethioninamine <=> Spermidine + H+ + 5-Methylthioadenosine in the cytosol. S-Adenosylmethioninamine:putrescine 3-aminopropyltransferase (EC 2.5.1.16), encoded by peg_2016.
- 5-Methylthioadenosine + H2O <=> Adenine + 5-Methylthio-D-ribose in the cytosol. Methylthioadenosine methylthioribohydrolase (EC 3.2.2.16, 3.2.2.9), encoded by peg_1447.
- S-Adenosyl-homocysteine + H2O <=> Adenine + S-Ribosylhomocysteine in the cytosol. S-Adenosyl-L-homocysteine homocysteinylribohydrolase (EC 3.2.2.9), encoded by peg_1447.
- 5-Methylthio-D-ribose + ATP <=> ADP + methylthioribose-1-phosphate in the cytosol. ATP:S5-methyl-5-thio-D-ribose 1-phosphotransferase (EC 2.7.1.100), encoded by peg_823.
- methylthioribose-1-phosphate <=> methylthioribulose-1-phosphate in the cytosol. 5-Methylthio-5-deoxy-D-ribose-1-phosphate ketol-isomerase (EC 5.3.1.23), encoded by peg_822.
- H2S + O-Succinyl-L-homoserine <=> H+ + Homocysteine + Succinate in the cytosol. O-Succinyl-L-homoserine succinate-lyase (adding cysteine) (EC 2.5.1.-, 2.5.1.48), encoded by peg_1012.
- L-Serine + Acetyl-CoA => O-Acetyl-L-serine + CoA in the cytosol. serine O-acetyltransferase (EC 2.3.1.30), encoded by peg_274.
- H2S + O-Acetyl-L-serine => H+ + Acetate + L-Cysteine in the cytosol. O3-Acetyl-L-serine acetate-lyase (adding hydrogen sulfide) (EC 2.5.1.47, 2.5.1.65), encoded by peg_1192.
- Succinyl-CoA + L-Homoserine => O-Succinyl-L-homoserine + CoA in the cytosol. Succinyl-CoA:L-homoserine O-succinyltransferase (EC 2.3.1.46), encoded by peg_1011.

Subsystem: Cysteine and methionine metabolism